Central Metabolism in an organism or community that the file does not name
Subsystem of SRR9220310.asm1 (Gibbons-Lab/2021_microbiome_course_data), a genome-scale metabolic model of an organism or community that the file does not name. It holds 4 reactions and 2 genes.
The model file names no subsystems; reactions are grouped by the subsystem or pathway that their identifiers have in BiGG, VMH, KEGG or MetaCyc, so a group may be only a fragment of its pathway.

1. 1,3-propanediol dehydrogenase (13PPDH), EC 1.1.1.202
   3-Hydroxypropanal + H+ + NADH <=> 1,3-Propanediol + NAD+  (cytosol)
   Genes: k141_17_67
   Rhea 23188, 23189; KEGG R03119; MetaNetX MNXR94691

2. Isobutyryl-CoA mutase (IBTMr), EC 5.4.99.13
   Butanoyl-CoA <=> Isobutyryl-CoA  (cytosol)
   Rhea 13141, 13142; KEGG R01181; MetaNetX MNXR100777

3. 3-oxoacid CoA-transferase (Succinyl-CoA: acetoacetate) (OCOAT1), EC 2.8.3.5
   Acetoacetate + Succinyl-CoA <=> Acetoacetyl-CoA + Succinate  (cytosol)
   Rhea 25480, 25481; KEGG R00410; MetaNetX MNXR102148

4. Pyruvate,phosphate dikinase. (PPDK), EC 2.7.9.1
   ATP + Phosphate + Pyruvate => AMP + H+ + Phosphoenolpyruvate + Diphosphate  (cytosol)
   Genes: k141_5_38
   Rhea 10756, 10757; KEGG R00206; MetaNetX MNXR103107

Genes: k141_17_67, k141_5_38